A KEGG organism pathway
Organism: Advenella kashmirensis (Prokaryotes > Bacteria > Betaproteobacteria > Advenella) (part 2 of 2)
Genes are placed on KEGG's reference pathway by orthology. The organism may not use every step.

Further reactions
3-Phospho-D-glycerate <=> 3-Phosphonooxypyruvate. 3-Phospho-D-glycerate + NAD+ <=> 3-Phosphonooxypyruvate + NADH + H+ (R01513, EC 1.1.1.95). Catalysed by D-3-phosphoglycerate dehydrogenase / 2-oxoglutarate reductase: TKWG_00305, TKWG_11825, TKWG_22155, TKWG_23075, TKWG_25125, TKWG_25544.
D-Ribose 5-phosphate <=> 5-Phospho-alpha-D-ribose 1-diphosphate. ATP + D-Ribose 5-phosphate <=> AMP + 5-Phospho-alpha-D-ribose 1-diphosphate (R01049, EC 2.7.6.1). Catalysed by ribose-phosphate pyrophosphokinase: TKWG_20330.
D-Lysine <=> 6-Amino-2-oxohexanoate. D-Lysine + 2-Oxo acid <=> 6-Amino-2-oxohexanoate + D-Amino acid (R02851, EC 2.6.1.21). Catalysed by D-alanine transaminase: TKWG_04395.
Delta1-Piperideine-2-carboxylate <=> L-Pipecolate. L-Pipecolate + NAD+ <=> Delta1-Piperideine-2-carboxylate + NADH + H+ (R02201, EC 1.5.1.1). Catalysed by 1-piperideine-2-carboxylate/1-pyrroline-2-carboxylate reductase [NAD(P)H]: TKWG_24615.
L-Serine <=> O-Acetyl-L-serine. L-Serine + Acetyl-CoA <=> O-Acetyl-L-serine + CoA (R00586, EC 2.3.1.30). Catalysed by serine O-acetyltransferase: TKWG_05950, TKWG_23370.
Hydrogen sulfide + O-Acetyl-L-serine <=> Acetate + L-Cysteine. O-Acetyl-L-serine + Hydrogen sulfide <=> L-Cysteine + Acetate (R00897, EC 2.5.1.47). Catalysed by cysteine synthase: TKWG_14100.
2-Phospho-D-glycerate <=> 3-Phospho-D-glycerate (R01518, EC 5.4.2.11). Catalysed by 2,3-bisphosphoglycerate-dependent phosphoglycerate mutase: gpmA (TKWG_04750); 2,3-bisphosphoglycerate-dependent phosphoglycerate mutase: TKWG_08475.
Homogentisate <=> 4-Maleylacetoacetate. Homogentisate + Oxygen <=> 4-Maleylacetoacetate (R02519, EC 1.13.11.5). Catalysed by homogentisate 1,2-dioxygenase: TKWG_22370.
Maleylpyruvate <=> 3-Fumarylpyruvate (R03868, EC 5.2.1.4). Catalysed by maleylpyruvate isomerase: TKWG_19780.
3-Fumarylpyruvate <=> Fumarate + Pyruvate. 3-Fumarylpyruvate + H2O <=> Fumarate + Pyruvate (R01085, EC 3.7.1.20). Catalysed by fumarylpyruvate hydrolase: TKWG_19775.
4-Hydroxybenzoate <=> Phenol. 4-Hydroxybenzoate <=> Phenol + CO2 (R01238, EC 4.1.1.61). Catalysed by flavin prenyltransferase: TKWG_03395.
3,4-Dihydroxybenzoate <=> 3-Carboxy-cis,cis-muconate. 3,4-Dihydroxybenzoate + Oxygen <=> 3-Carboxy-cis,cis-muconate (R01631, EC 1.13.11.3). Catalysed by protocatechuate 3,4-dioxygenase, beta subunit: TKWG_00500.
Formate <=> CO2. Formate + NAD+ <=> H+ + CO2 + NADH (R00519, EC 1.17.1.9). Catalysed by formate dehydrogenase iron-sulfur subunit: TKWG_06830; formate dehydrogenase subunit delta: TKWG_06810; formate dehydrogenase subunit gamma: TKWG_06835.
Benzoyl-CoA <=> 2,3-Epoxy-2,3-dihydrobenzoyl-CoA. Benzoyl-CoA + NADPH + H+ + Oxygen <=> 2,3-Epoxy-2,3-dihydrobenzoyl-CoA + NADP+ + H2O (R09555, EC 1.14.13.208). Catalysed by benzoyl-CoA 2,3-epoxidase subunit A: TKWG_07595; benzoyl-CoA 2,3-epoxidase subunit B: TKWG_07590.
4-Hydroxybenzoate <=> 4-Hydroxybenzoyl-CoA. 4-Hydroxybenzoyl-CoA + H2O <=> 4-Hydroxybenzoate + CoA (R01301, EC 3.1.2.23). Catalysed by 4-hydroxybenzoyl-CoA thioesterase: TKWG_07360.
Benzoate <=> Benzoyl-CoA. ATP + Benzoate + CoA <=> AMP + Diphosphate + Benzoyl-CoA (R01422, EC 6.2.1.25). Catalysed by benzoate-CoA ligase: TKWG_07570.
2,3-Dihydroxybenzoate <=> Catechol. 2,3-Dihydroxybenzoate <=> Catechol + CO2 (R00821, EC 4.1.1.46). Catalysed by 2,3-dihydroxybenzoate decarboxylase: TKWG_00600.
Methylamine <=> Formaldehyde. Methylamine + H2O + 2 Amicyanin <=> Formaldehyde + Ammonia + 2 Reduced amicyanin + 2 H+ (R00606, EC 1.4.9.1). Catalysed by methylamine dehydrogenase light chain: TKWG_18915; methylamine dehydrogenase heavy chain: TKWG_18935.
Formaldehyde <=> S-(Hydroxymethyl)glutathione. Glutathione + Formaldehyde <=> S-(Hydroxymethyl)glutathione (R06982, EC 4.4.1.22). Catalysed by S-(hydroxymethyl)glutathione synthase: TKWG_16070.
S-(Hydroxymethyl)glutathione <=> S-Formylglutathione. S-(Hydroxymethyl)glutathione + NAD+ <=> S-Formylglutathione + NADH + H+ (R06983, EC 1.1.1.284). Catalysed by S-(hydroxymethyl)glutathione dehydrogenase / alcohol dehydrogenase: TKWG_16065.
S-Formylglutathione <=> Formate. S-Formylglutathione + H2O <=> Formate + Glutathione (R00527, EC 3.1.2.12). Catalysed by S-formylglutathione hydrolase: TKWG_03045.
2-Keto-D-gluconic acid <=> 6-Phospho-2-dehydro-D-gluconate. ATP + 2-Keto-D-gluconic acid <=> ADP + 6-Phospho-2-dehydro-D-gluconate (R02658, EC 2.7.1.13). Catalysed by dehydrogluconokinase: TKWG_24525.
L-Aspartate 4-semialdehyde <=> (2S,4S)-4-Hydroxy-2,3,4,5-tetrahydrodipicolinate. L-Aspartate 4-semialdehyde + Pyruvate <=> (2S,4S)-4-Hydroxy-2,3,4,5-tetrahydrodipicolinate + H2O (R10147, EC 4.3.3.7). Catalysed by 4-hydroxy-tetrahydrodipicolinate synthase: TKWG_04930, TKWG_17205, TKWG_17265.
Ectoine <=> 5-Hydroxyectoine. Ectoine + 2-Oxoglutarate + Oxygen <=> 5-Hydroxyectoine + Succinate + CO2 (R08050, EC 1.14.11.55). Catalysed by ectoine hydroxylase: TKWG_13545.
2-Oxohept-3-enedioate <=> 2,4-Dihydroxyhept-2-enedioate. 2-Oxohept-3-enedioate + H2O <=> 2,4-Dihydroxyhept-2-enedioate (R04132, EC 4.2.1.-). Catalysed by 2-oxo-hept-3-ene-1,7-dioate hydratase: TKWG_21310.
3-Hydroxypimeloyl-CoA <=> 3-Oxopimeloyl-CoA. 3-Hydroxypimeloyl-CoA + NAD+ <=> 3-Oxopimeloyl-CoA + NADH + H+ (R05305, EC 1.1.1.35). Catalysed by 3-hydroxyacyl-CoA dehydrogenase / enoyl-CoA hydratase / 3-hydroxybutyryl-CoA epimerase: TKWG_10020; 3-hydroxyacyl-CoA dehydrogenase: TKWG_17450.
3-Oxopimeloyl-CoA <=> Glutaryl-CoA. 3-Oxopimeloyl-CoA + CoA <=> Glutaryl-CoA + Acetyl-CoA (R05586, EC 2.3.1.16). Catalysed by acetyl-CoA acyltransferase: TKWG_17415.
Xanthine <=> Urate. Xanthine + NAD+ + H2O <=> Urate + NADH + H+ (R02103, EC 1.17.1.4). Catalysed by xanthine dehydrogenase YagS FAD-binding subunit: TKWG_08795; xanthine dehydrogenase YagT iron-sulfur-binding subunit: TKWG_08800.
Urea <=> HCO3- + Ammonia. Urea + 2 H2O <=> HCO3- + 2 Ammonia (R13420, EC 3.5.1.5). Catalysed by urease subunit alpha: ureC (TKWG_07855); urease subunit beta: TKWG_07850, TKWG_12840; urease subunit gamma: TKWG_07845, ureA (TKWG_12830).
(S)-Ureidoglycine <=> (S)-Ureidoglycolate. (S)-Ureidoglycine + H2O <=> (S)-Ureidoglycolate + Ammonia (R05554, EC 3.5.3.26). Catalysed by (S)-ureidoglycine aminohydrolase: TKWG_00435.
(S)-Allantoin <=> (R)(-)-Allantoin (R03925, EC 5.1.99.3). Catalysed by allantoin racemase: TKWG_22125.
Urate <=> 5-Hydroxyisourate. Urate + NADH + H+ + Oxygen <=> 5-Hydroxyisourate + NAD+ + H2O (R09514, EC 1.14.13.113). Catalysed by FAD-dependent urate hydroxylase: TKWG_01985.
Acrylic acid <=> Propenoyl-CoA. Acetyl-CoA + Acrylic acid <=> Acetate + Propenoyl-CoA (R05509, EC 2.8.3.12). Catalysed by glutaconate CoA-transferase, subunit A: TKWG_23265; glutaconate CoA-transferase, subunit B: TKWG_23270.
Sulfite <=> Sulfate. Sulfite + H2O + 2 Ferricytochrome c <=> Sulfate + 2 Ferrocytochrome c + 2 H+ (R00528, EC 1.8.2.1). Catalysed by sulfite dehydrogenase (cytochrome) subunit A: TKWG_16985.
Sulfite <=> Sulfate. Sulfite + Oxygen + H2O <=> Sulfate + Hydrogen peroxide (R00533, EC 1.8.3.1). Catalysed by sulfite oxidase: TKWG_02445, TKWG_06475.
3-Oxoadipate <=> 2-Maleylacetate. 3-Oxoadipate + NAD+ <=> 2-Maleylacetate + NADH + H+ (R02988, EC 1.3.1.32). Catalysed by maleylacetate reductase: TKWG_21530.
3-Oxoadipate <=> 2-Maleylacetate. 3-Oxoadipate + NADP+ <=> 2-Maleylacetate + NADPH + H+ (R02989, EC 1.3.1.32). Catalysed by maleylacetate reductase: TKWG_21530.
3-Oxoadipate <=> 3-Oxoadipyl-CoA. Succinyl-CoA + 3-Oxoadipate <=> Succinate + 3-Oxoadipyl-CoA (R02990, EC 2.8.3.6). Catalysed by 3-oxoadipate CoA-transferase, alpha subunit: TKWG_17425; 3-oxoadipate CoA-transferase, beta subunit: TKWG_17075, TKWG_17420.
Anthranilate <=> Anthraniloyl-CoA. ATP + Anthranilate + CoA <=> AMP + Diphosphate + Anthraniloyl-CoA (R00982, EC 6.2.1.32). Catalysed by 2-aminobenzoate-CoA ligase: TKWG_20180.
Thiosulfate <=> Sulfite. Thiosulfate + Cyanide ion <=> Sulfite + Thiocyanate (R01931, EC 2.8.1.1). Catalysed by thiosulfate/3-mercaptopyruvate sulfurtransferase: TKWG_01830.
Parapyruvate <=> Pyruvate. Parapyruvate <=> 2 Pyruvate (R00008, EC 4.1.3.17). Catalysed by 4-hydroxy-4-methyl-2-oxoglutarate aldolase: TKWG_11895, TKWG_23080.
D-Glucose 1-phosphate <=> UDP-glucose. UTP + D-Glucose 1-phosphate <=> Diphosphate + UDP-glucose (R00289, EC 2.7.7.9). Catalysed by UTP--glucose-1-phosphate uridylyltransferase: TKWG_24000.
UDP-glucose <=> UDP-glucuronate. UDP-glucose + H2O + 2 NAD+ <=> UDP-glucuronate + 2 NADH + 2 H+ (R00286, EC 1.1.1.22). Catalysed by UDPglucose 6-dehydrogenase: TKWG_07800.
4-Carboxy-4-hydroxy-2-oxoadipate <=> Pyruvate + Oxaloacetate. 4-Carboxy-4-hydroxy-2-oxoadipate <=> Oxaloacetate + Pyruvate (R00350, EC 4.1.3.17). Catalysed by 4-hydroxy-4-methyl-2-oxoglutarate aldolase: TKWG_11895, TKWG_23080.
O-Phospho-L-serine <=> L-Serine. O-Phospho-L-serine + H2O <=> L-Serine + Orthophosphate (R00582, EC 3.1.3.3). Catalysed by phosphoserine phosphatase: TKWG_09490.
Ethanol <=> Acetaldehyde. Ethanol + NAD+ <=> Acetaldehyde + NADH + H+ (R00754, EC 1.1.1.1). Catalysed by S-(hydroxymethyl)glutathione dehydrogenase / alcohol dehydrogenase: TKWG_16065; alcohol dehydrogenase, propanol-preferring: TKWG_14435.
D-Fructose 1-phosphate <=> Glycerone phosphate. D-Fructose 1-phosphate <=> Glycerone phosphate + D-Glyceraldehyde (R02568, EC 4.1.2.13). Catalysed by fructose-bisphosphate aldolase, class II: TKWG_07265, TKWG_16060.
alpha-D-Glucose <=> beta-D-Glucose (R01602, EC 5.1.3.3). Catalysed by aldose 1-epimerase: TKWG_24420.
D-Glucono-1,5-lactone <=> D-Gluconic acid. D-Glucono-1,5-lactone + H2O <=> D-Gluconic acid (R01519, EC 3.1.1.17). Catalysed by gluconolactonase: TKWG_03875, TKWG_17280.
D-Glucose 1-phosphate <=> alpha-D-Glucose 6-phosphate (R00959, EC 5.4.2.2). Catalysed by phosphomannomutase / phosphoglucomutase: TKWG_20385.
Pyridoxine <=> Pyridoxal. Pyridoxine + NADP+ <=> Pyridoxal + NADPH + H+ (R01708, EC 1.1.1.65). Catalysed by pyridoxine 4-dehydrogenase: TKWG_21950.
Pyridoxamine <=> Pyridoxal. Pyridoxamine + H2O + Oxygen <=> Pyridoxal + Ammonia + Hydrogen peroxide (R01710, EC 1.4.3.5). Catalysed by pyridoxamine 5'-phosphate oxidase: TKWG_07955.
Pyridoxine <=> Pyridoxal. Pyridoxine + Oxygen <=> Pyridoxal + Hydrogen peroxide (R01711, EC 1.4.3.5). Catalysed by pyridoxamine 5'-phosphate oxidase: TKWG_07955.
L-Homoserine <=> O-Phospho-L-homoserine. ATP + L-Homoserine <=> ADP + O-Phospho-L-homoserine (R01771, EC 2.7.1.39). Catalysed by homoserine kinase type II: TKWG_14485.
O-Phospho-L-homoserine <=> L-Threonine. O-Phospho-L-homoserine + H2O <=> L-Threonine + Orthophosphate (R01466, EC 4.2.3.1). Catalysed by threonine synthase: TKWG_15620.
L-Homoserine <=> L-Aspartate 4-semialdehyde. L-Homoserine + NAD+ <=> L-Aspartate 4-semialdehyde + NADH + H+ (R01773, EC 1.1.1.3). Catalysed by homoserine dehydrogenase: TKWG_15625.
L-Homoserine <=> L-Aspartate 4-semialdehyde. L-Homoserine + NADP+ <=> L-Aspartate 4-semialdehyde + NADPH + H+ (R01775, EC 1.1.1.3). Catalysed by homoserine dehydrogenase: TKWG_15625.
(S)-Lactate <=> Pyruvate. (S)-Lactate + NAD+ <=> Pyruvate + NADH + H+ (R00703, EC 1.1.1.27). Catalysed by L-lactate dehydrogenase: TKWG_06665.
2-Dehydro-3-deoxy-L-rhamnonate <=> 2,4-Diketo-3-deoxy-L-fuconate. 2-Dehydro-3-deoxy-L-rhamnonate + NAD+ <=> 2,4-Diketo-3-deoxy-L-fuconate + NADH + H+ (R11339, EC 1.1.1.401). Catalysed by 2-dehydro-3-deoxy-L-rhamnonate dehydrogenase (NAD+): TKWG_22980, TKWG_24470.
epsilon-Caprolactone <=> 6-Hydroxyhexanoic acid. epsilon-Caprolactone + H2O <=> 6-Hydroxyhexanoic acid (R03751, EC 3.1.1.17). Catalysed by gluconolactonase: TKWG_03875, TKWG_17280.
N-Succinyl-LL-2,6-diaminoheptanedioate <=> LL-2,6-Diaminoheptanedioate. N-Succinyl-LL-2,6-diaminoheptanedioate + H2O <=> Succinate + LL-2,6-Diaminoheptanedioate (R02734, EC 3.5.1.18). Catalysed by succinyl-diaminopimelate desuccinylase: TKWG_14270.
LL-2,6-Diaminoheptanedioate <=> meso-2,6-Diaminoheptanedioate (R02735, EC 5.1.1.7). Catalysed by diaminopimelate epimerase: dapF (TKWG_03330).
meso-2,6-Diaminoheptanedioate <=> L-Lysine. meso-2,6-Diaminoheptanedioate <=> L-Lysine + CO2 (R00451, EC 4.1.1.20). Catalysed by diaminopimelate decarboxylase: TKWG_23935.
Vanillate <=> 3,4-Dihydroxybenzoate. Vanillate + Oxygen + NADH + H+ <=> 3,4-Dihydroxybenzoate + NAD+ + H2O + Formaldehyde (R05274, EC 1.14.13.82). Catalysed by vanillate monooxygenase ferredoxin subunit: TKWG_09275.
L-Fuculose 1-phosphate <=> (S)-Lactaldehyde + Glycerone phosphate. L-Fuculose 1-phosphate <=> Glycerone phosphate + (S)-Lactaldehyde (R02262, EC 4.1.2.17). Catalysed by L-fuculose-phosphate aldolase: TKWG_21375.
2-Carboxy-2,5-dihydro-5-oxofuran-2-acetate <=> 3-Carboxy-cis,cis-muconate (R03307, EC 5.5.1.2). Catalysed by 3-carboxy-cis,cis-muconate cycloisomerase: TKWG_00495.
2-Carboxy-2,5-dihydro-5-oxofuran-2-acetate <=> 2-Oxo-2,3-dihydrofuran-5-acetate. 2-Carboxy-2,5-dihydro-5-oxofuran-2-acetate <=> 2-Oxo-2,3-dihydrofuran-5-acetate + CO2 (R03470, EC 4.1.1.44). Catalysed by 4-carboxymuconolactone decarboxylase: TKWG_02200, TKWG_05210, TKWG_14745, TKWG_21625.
Geranoyl-CoA <=> 3-(4-Methylpent-3-en-1-yl)pent-2-enedioyl-CoA. ATP + Geranoyl-CoA + HCO3- <=> ADP + Orthophosphate + 3-(4-Methylpent-3-en-1-yl)pent-2-enedioyl-CoA (R03494, EC 6.4.1.5). Catalysed by geranyl-CoA carboxylase alpha subunit: TKWG_13815; geranyl-CoA carboxylase beta subunit: TKWG_13830.
3-(4-Methylpent-3-en-1-yl)pent-2-enedioyl-CoA <=> 3-Hydroxy-3-(4-methylpent-3-en-1-yl)glutaryl-CoA. 3-Hydroxy-3-(4-methylpent-3-en-1-yl)glutaryl-CoA <=> 3-(4-Methylpent-3-en-1-yl)pent-2-enedioyl-CoA + H2O (R03493, EC 4.2.1.57). Catalysed by isohexenylglutaconyl-CoA hydratase: TKWG_13775.
3-Hydroxy-3-(4-methylpent-3-en-1-yl)glutaryl-CoA <=> 7-Methyl-3-oxo-6-octenoyl-CoA. 3-Hydroxy-3-(4-methylpent-3-en-1-yl)glutaryl-CoA <=> 7-Methyl-3-oxo-6-octenoyl-CoA + Acetate (R08090, EC 4.1.3.4). Catalysed by hydroxymethylglutaryl-CoA lyase: TKWG_04595, TKWG_05520, TKWG_14050.
7-Methyl-3-oxo-6-octenoyl-CoA <=> 5-Methylhex-4-enoyl-CoA + Acetyl-CoA. 7-Methyl-3-oxo-6-octenoyl-CoA + CoA <=> 5-Methylhex-4-enoyl-CoA + Acetyl-CoA (R08091, EC 2.3.1.16). Catalysed by acetyl-CoA acyltransferase: TKWG_17415.
(2E)-5-Methylhexa-2,4-dienoyl-CoA <=> 3-Hydroxy-5-methylhex-4-enoyl-CoA. (2E)-5-Methylhexa-2,4-dienoyl-CoA + H2O <=> 3-Hydroxy-5-methylhex-4-enoyl-CoA (R08093, EC 4.2.1.17). Catalysed by 3-hydroxyacyl-CoA dehydrogenase / enoyl-CoA hydratase / 3-hydroxybutyryl-CoA epimerase: TKWG_10020.
3-Hydroxy-5-methylhex-4-enoyl-CoA <=> 5-Methyl-3-oxo-4-hexenoyl-CoA. 3-Hydroxy-5-methylhex-4-enoyl-CoA + NAD+ <=> 5-Methyl-3-oxo-4-hexenoyl-CoA + NADH + H+ (R08094, EC 1.1.1.35). Catalysed by 3-hydroxyacyl-CoA dehydrogenase / enoyl-CoA hydratase / 3-hydroxybutyryl-CoA epimerase: TKWG_10020.
5-Methyl-3-oxo-4-hexenoyl-CoA <=> 3-Methylcrotonyl-CoA. 5-Methyl-3-oxo-4-hexenoyl-CoA + CoA <=> 3-Methylcrotonyl-CoA + Acetyl-CoA (R08095, EC 2.3.1.16). Catalysed by acetyl-CoA acyltransferase: TKWG_17415.
2-Chloromaleylacetate <=> 2-Maleylacetate. 2-Chloromaleylacetate + NADH <=> 2-Maleylacetate + NAD+ + Cl- (R05355, EC 1.3.1.32). Catalysed by maleylacetate reductase: TKWG_21530.
O-Phospho-L-serine <=> 3-Phosphonooxypyruvate. O-Phospho-L-serine + 2-Oxoglutarate <=> 3-Phosphonooxypyruvate + L-Glutamate (R04173, EC 2.6.1.52). Catalysed by phosphoserine aminotransferase: TKWG_10560.
2,3,4,5-Tetrahydrodipicolinate <=> (2S,4S)-4-Hydroxy-2,3,4,5-tetrahydrodipicolinate. 2,3,4,5-Tetrahydrodipicolinate + NAD+ + H2O <=> (2S,4S)-4-Hydroxy-2,3,4,5-tetrahydrodipicolinate + NADH + H+ (R04198, EC 1.17.1.8). Catalysed by 4-hydroxy-tetrahydrodipicolinate reductase: TKWG_17890.
2,3,4,5-Tetrahydrodipicolinate <=> (2S,4S)-4-Hydroxy-2,3,4,5-tetrahydrodipicolinate. 2,3,4,5-Tetrahydrodipicolinate + NADP+ + H2O <=> (2S,4S)-4-Hydroxy-2,3,4,5-tetrahydrodipicolinate + NADPH + H+ (R04199, EC 1.17.1.8). Catalysed by 4-hydroxy-tetrahydrodipicolinate reductase: TKWG_17890.
3-Chloro-cis,cis-muconate <=> Protoanemonin. 3-Chloro-cis,cis-muconate <=> Protoanemonin + Hydrochloric acid + CO2 (R05390, EC 5.5.1.1). Catalysed by muconate cycloisomerase: TKWG_19600.
Protoanemonin <=> cis-Acetylacrylate. Protoanemonin + H2O <=> cis-Acetylacrylate (R05510, EC 3.1.1.45). Catalysed by carboxymethylenebutenolidase: TKWG_05175, TKWG_07495.
2-Pyrone-4,6-dicarboxylate <=> (1E)-4-Oxobut-1-ene-1,2,4-tricarboxylate. 2-Pyrone-4,6-dicarboxylate + H2O <=> (1E)-4-Oxobut-1-ene-1,2,4-tricarboxylate (R04277, EC 3.1.1.57). Catalysed by 2-pyrone-4,6-dicarboxylate lactonase: TKWG_14735, TKWG_21325.
2-Bromomaleylacetate <=> 2-Maleylacetate. 2-Bromomaleylacetate + NADH + H+ <=> 2-Maleylacetate + NAD+ + Bromide (R07781, EC 1.3.1.32). Catalysed by maleylacetate reductase: TKWG_21530.
2,3,4,5-Tetrahydrodipicolinate <=> N-Succinyl-2-L-amino-6-oxoheptanedioate. Succinyl-CoA + 2,3,4,5-Tetrahydrodipicolinate + H2O <=> CoA + N-Succinyl-2-L-amino-6-oxoheptanedioate (R04365, EC 2.3.1.117). Catalysed by 2,3,4,5-tetrahydropyridine-2,6-dicarboxylate N-succinyltransferase: dapD (TKWG_14265).
N-Succinyl-LL-2,6-diaminoheptanedioate <=> N-Succinyl-2-L-amino-6-oxoheptanedioate. N-Succinyl-LL-2,6-diaminoheptanedioate + 2-Oxoglutarate <=> N-Succinyl-2-L-amino-6-oxoheptanedioate + L-Glutamate (R04475, EC 2.6.1.17). Catalysed by acetylornithine/N-succinyldiaminopimelate aminotransferase: argD (TKWG_02125); N-succinyldiaminopimelate aminotransferase: TKWG_14260.
4-Carboxy-4-hydroxy-2-oxoadipate <=> (1E,3E)-4-Hydroxybuta-1,3-diene-1,2,4-tricarboxylate. 4-Carboxy-4-hydroxy-2-oxoadipate <=> (1E)-4-Oxobut-1-ene-1,2,4-tricarboxylate + H2O (R04478, EC 4.2.1.83). Catalysed by 4-oxalmesaconate hydratase: TKWG_16870.
cis-4-Carboxymethylenebut-2-en-4-olide <=> 2-Maleylacetate. cis-4-Carboxymethylenebut-2-en-4-olide + H2O <=> 2-Maleylacetate (R03893, EC 3.1.1.45). Catalysed by carboxymethylenebutenolidase: TKWG_05175, TKWG_07495.
Chloroacetaldehyde <=> Chloroacetic acid. Chloroacetaldehyde + NAD+ + H2O <=> Chloroacetic acid + NADH + H+ (R05286, EC 1.2.1.3). Catalysed by aldehyde dehydrogenase (NAD+): TKWG_09155.
4-Methylmuconolactone <=> 3-Methyl-cis,cis-hexadienedioate (R05300, EC 5.5.1.1). Catalysed by muconate cycloisomerase: TKWG_19600.
trans-3-Chloro-2-propene-1-ol <=> trans-3-Chloroallyl aldehyde. trans-3-Chloro-2-propene-1-ol + NAD+ <=> trans-3-Chloroallyl aldehyde + NADH + H+ (R05233, EC 1.1.1.1). Catalysed by S-(hydroxymethyl)glutathione dehydrogenase / alcohol dehydrogenase: TKWG_16065; alcohol dehydrogenase, propanol-preferring: TKWG_14435.
trans-3-Chloroallyl aldehyde <=> trans-3-Chloroacrylic acid. trans-3-Chloroallyl aldehyde + H2O <=> trans-3-Chloroacrylic acid + 2 H+ (R05237, EC 1.2.1.3). Catalysed by aldehyde dehydrogenase (NAD+): TKWG_09155.
cis-3-Chloro-2-propene-1-ol <=> cis-3-Chloroallyl aldehyde. cis-3-Chloro-2-propene-1-ol + NAD+ <=> cis-3-Chloroallyl aldehyde + NADH + H+ (R05234, EC 1.1.1.1). Catalysed by S-(hydroxymethyl)glutathione dehydrogenase / alcohol dehydrogenase: TKWG_16065; alcohol dehydrogenase, propanol-preferring: TKWG_14435.
cis-3-Chloroallyl aldehyde <=> cis-3-Chloroacrylic acid. cis-3-Chloroallyl aldehyde + H2O <=> cis-3-Chloroacrylic acid + 2 H+ (R05238, EC 1.2.1.3). Catalysed by aldehyde dehydrogenase (NAD+): TKWG_09155.
2,4-Dichlorophenoxyacetate <=> 2,4-Dichlorophenol. 2,4-Dichlorophenoxyacetate + 2-Oxoglutarate + Oxygen <=> 2,4-Dichlorophenol + Glyoxylate + Succinate + CO2 (R05419, EC 1.14.11.-). Catalysed by 2,4-dichlorophenoxyacetate dioxygenase: TKWG_21845.
Benzoylacetyl-CoA <=> Benzoyl-CoA. Benzoylacetyl-CoA + CoA <=> Benzoyl-CoA + Acetyl-CoA (R05506, EC 2.3.1.16). Catalysed by acetyl-CoA acyltransferase: TKWG_17415.
Phenylpropanoate <=> cis-3-(Carboxy-ethyl)-3,5-cyclo-hexadiene-1,2-diol. Phenylpropanoate + Oxygen + NADH + H+ <=> cis-3-(Carboxy-ethyl)-3,5-cyclo-hexadiene-1,2-diol + NAD+ (R06782, EC 1.14.12.19). Catalysed by 3-phenylpropionate/trans-cinnamate dioxygenase ferredoxin reductase component: TKWG_00635; 3-phenylpropionate/trans-cinnamate dioxygenase ferredoxin component: TKWG_00640.
4-Chlorophenoxyacetate <=> 4-Chlorophenol. 4-Chlorophenoxyacetate + 2-Oxoglutarate + Oxygen <=> 4-Chlorophenol + Glyoxylate + Succinate + CO2 (R05493, EC 1.14.11.-). Catalysed by 2,4-dichlorophenoxyacetate dioxygenase: TKWG_21845.
Lactoyl-CoA <=> (S)-Lactate. Lactoyl-CoA + Acetate <=> (S)-Lactate + Acetyl-CoA (R05508, EC 2.8.3.1). Catalysed by propionate CoA-transferase: TKWG_20030.
cis-2-Chloro-4-carboxymethylenebut-2-en-1,4-olide <=> 2-Chloromaleylacetate. cis-2-Chloro-4-carboxymethylenebut-2-en-1,4-olide + H2O <=> 2-Chloromaleylacetate (R05511, EC 3.1.1.45). Catalysed by carboxymethylenebutenolidase: TKWG_05175, TKWG_07495.
trans-4-Carboxymethylenebut-2-en-4-olide <=> 2-Maleylacetate. trans-4-Carboxymethylenebut-2-en-4-olide + H2O <=> 2-Maleylacetate (R06838, EC 3.1.1.45). Catalysed by carboxymethylenebutenolidase: TKWG_05175, TKWG_07495.
2,5-Dichloro-carboxymethylenebut-2-en-4-olide <=> 2,5-Dichloro-4-oxohex-2-enedioate. 2,5-Dichloro-carboxymethylenebut-2-en-4-olide + H2O <=> 2,5-Dichloro-4-oxohex-2-enedioate (R06835, EC 3.1.1.45). Catalysed by carboxymethylenebutenolidase: TKWG_05175, TKWG_07495.
2,5-Dichloro-4-oxohex-2-enedioate <=> 2-Chloro-3-oxoadipate. 2,5-Dichloro-4-oxohex-2-enedioate + 2 NADH + 2 H+ <=> 2-Chloro-3-oxoadipate + Hydrochloric acid + 2 NAD+ (R06848, EC 1.3.1.32). Catalysed by maleylacetate reductase: TKWG_21530.
1-Hydroxymethylnaphthalene <=> 1-Naphthaldehyde. 1-Hydroxymethylnaphthalene + NAD+ <=> 1-Naphthaldehyde + NADH + H+ (R06917, EC 1.1.1.1). Catalysed by S-(hydroxymethyl)glutathione dehydrogenase / alcohol dehydrogenase: TKWG_16065; alcohol dehydrogenase, propanol-preferring: TKWG_14435.
(2-Naphthyl)methanol <=> 2-Naphthaldehyde. (2-Naphthyl)methanol + NAD+ <=> 2-Naphthaldehyde + NADH + H+ (R06927, EC 1.1.1.1). Catalysed by S-(hydroxymethyl)glutathione dehydrogenase / alcohol dehydrogenase: TKWG_16065; alcohol dehydrogenase, propanol-preferring: TKWG_14435.
5-Fluoromuconolactone <=> 2-Maleylacetate. 5-Fluoromuconolactone + H2O <=> 2-Maleylacetate + Hydrofluoric acid (R08120, EC 3.1.1.45). Catalysed by carboxymethylenebutenolidase: TKWG_05175, TKWG_07495.
3-Fluoro-cis,cis-muconate <=> 4-Fluoromuconolactone (R08116, EC 5.5.1.1). Catalysed by muconate cycloisomerase: TKWG_19600.
4-Fluoromuconolactone <=> 2-Maleylacetate. 4-Fluoromuconolactone + H2O <=> 2-Maleylacetate + Hydrofluoric acid (R08121, EC 3.1.1.45). Catalysed by carboxymethylenebutenolidase: TKWG_05175, TKWG_07495.
L-Fucono-1,5-lactone <=> L-Fuconate. L-Fucono-1,5-lactone + H2O <=> L-Fuconate (R10689, EC 3.1.1.120). Catalysed by L-fucono-1,5-lactonase: TKWG_18795.
L-Fuconate <=> 2-Dehydro-3-deoxy-L-fuconate. L-Fuconate <=> 2-Dehydro-3-deoxy-L-fuconate + H2O (R03688, EC 4.2.1.68). Catalysed by L-fuconate dehydratase: TKWG_18785, TKWG_18790.
2-Dehydro-3-deoxy-L-fuconate <=> 2,4-Diketo-3-deoxy-L-fuconate. 2-Dehydro-3-deoxy-L-fuconate + NAD+ <=> 2,4-Diketo-3-deoxy-L-fuconate + NADH + H+ (R10690, EC 1.1.1.434). Catalysed by 2-dehydro-3-deoxy-L-fuconate 4-dehydrogenase: TKWG_24325.
2,3,5-Trichlorodienelactone <=> 2,3,5-Trichloromaleylacetate. 2,3,5-Trichlorodienelactone + H2O <=> 2,3,5-Trichloromaleylacetate (R09136, EC 3.1.1.45). Catalysed by carboxymethylenebutenolidase: TKWG_05175, TKWG_07495.
2,3,5-Trichloromaleylacetate <=> 2,4-Dichloro-3-oxoadipate. 2,3,5-Trichloromaleylacetate + 2 NADH + 2 H+ <=> 2,4-Dichloro-3-oxoadipate + 2 NAD+ + Hydrochloric acid (R09137, EC 1.3.1.32). Catalysed by maleylacetate reductase: TKWG_21530.
2,3,5-Trichloromaleylacetate <=> 2,4-Dichloro-3-oxoadipate. 2,3,5-Trichloromaleylacetate + 2 NADPH + 2 H+ <=> 2,4-Dichloro-3-oxoadipate + 2 NADP+ + Hydrochloric acid (R09138, EC 1.3.1.32). Catalysed by maleylacetate reductase: TKWG_21530.
3-Chloro-2-methyldienelactone <=> 3-Chloro-2-methylmaleylacetate. 3-Chloro-2-methyldienelactone + H2O <=> 3-Chloro-2-methylmaleylacetate (R09220, EC 3.1.1.45). Catalysed by carboxymethylenebutenolidase: TKWG_05175, TKWG_07495.
2-Chloro-5-methyl-cis-dienelactone <=> 2-Chloro-5-methylmaleylacetate. 2-Chloro-5-methyl-cis-dienelactone + H2O <=> 2-Chloro-5-methylmaleylacetate (R09222, EC 3.1.1.45). Catalysed by carboxymethylenebutenolidase: TKWG_05175, TKWG_07495.
2-Chloro-5-methylmaleylacetate <=> 5-Methylmaleylacetate. 2-Chloro-5-methylmaleylacetate + NADH + H+ <=> 5-Methylmaleylacetate + NAD+ + Hydrochloric acid (R09223, EC 1.3.1.32). Catalysed by maleylacetate reductase: TKWG_21530.
5-Methylmaleylacetate <=> 2-Methyl-3-oxoadipate. 5-Methylmaleylacetate + NADH + H+ <=> 2-Methyl-3-oxoadipate + NAD+ (R09224, EC 1.3.1.32). Catalysed by maleylacetate reductase: TKWG_21530.
beta-L-Fucopyranose <=> L-Fucono-1,5-lactone. beta-L-Fucopyranose + NADP+ <=> L-Fucono-1,5-lactone + NADPH + H+ (R13105, EC 1.1.1.435). Catalysed by L-fucose dehydrogenase: TKWG_18800.
3,24-Dioxocholest-4-en-26-oyl-CoA <=> 3-Oxochol-4-en-24-oyl-CoA. 3,24-Dioxocholest-4-en-26-oyl-CoA + CoA <=> 3-Oxochol-4-en-24-oyl-CoA + Propanoyl-CoA (R13467, EC 2.3.1.16). Catalysed by acetyl-CoA acyltransferase: TKWG_17415.
3,22-Dioxochol-4-en-24-oyl-CoA <=> 3-Oxopregnene-20-carboxyl-CoA. 3,22-Dioxochol-4-en-24-oyl-CoA + CoA <=> 3-Oxopregnene-20-carboxyl-CoA + Acetyl-CoA (R13471, EC 2.3.1.16). Catalysed by acetyl-CoA acyltransferase: TKWG_17415.
3-[(3aS,4S,5R,7aS)-5-Hydroxy-7a-methyl-1-oxooctahydro-1H-inden-4-yl]-3-oxopropanoyl-CoA <=> (3aS,4S,5R,7aS)-5-Hydroxy-7a-methyl-1-oxooctahydro-1H-indene-4-carboxyl-CoA + Acetyl-CoA. 3-[(3aS,4S,5R,7aS)-5-Hydroxy-7a-methyl-1-oxooctahydro-1H-inden-4-yl]-3-oxopropanoyl-CoA + CoA <=> (3aS,4S,5R,7aS)-5-Hydroxy-7a-methyl-1-oxooctahydro-1H-indene-4-carboxyl-CoA + Acetyl-CoA (R13479, EC 2.3.1.16). Catalysed by acetyl-CoA acyltransferase: TKWG_17415.
9-Carboxy-6-methyl-3,7-dioxononanoyl-CoA <=> 7-Carboxy-4-methyl-5-oxoheptanoyl-CoA. 9-Carboxy-6-methyl-3,7-dioxononanoyl-CoA + CoA <=> 7-Carboxy-4-methyl-5-oxoheptanoyl-CoA + Acetyl-CoA (R13483, EC 2.3.1.16). Catalysed by acetyl-CoA acyltransferase: TKWG_17415.

Other genes on the map
TKWG_11035: ferredoxin, 2Fe-2S [K04755]

This pathway is Microbial metabolism in diverse environments - Advenella kashmirensis.
KEGG pathway aka01120

Modules complete in this genome
Sulfur oxidation, SOX system, thiosulfate => sulfate (M00595)
Reductive pentose phosphate cycle (Calvin cycle) (M00165)
